Pathway: Base excision repair - Salmonella enterica subsp. enterica serovar Thompson
KEGG pathway sene03410
Organism: Salmonella enterica subsp. enterica serovar Thompson (Prokaryotes > Bacteria > Enterobacteria > Salmonella)
The steps and any description are KEGG's general ones. This genome's genes are matched to them by orthology.
Class: Genetic Information Processing > Replication and repair

[Genes]
- IA1_07170: endonuclease IV [K10773; EC 3.2.2.-, 4.2.99.18]
- IA1_12965: uracil-DNA glycosylase [K03648; EC 3.2.2.27]
- IA1_15005: adenine DNA glycosylase [K03575; EC 3.2.2.31]
- IA1_18115: 5-hydroxymethyluracil DNA glycosylase [K10563; EC 3.2.2.23, 4.2.99.18]
- IA1_03710: endoribonuclease SymE [K05522; EC 3.2.2.-, 4.2.99.18]
- IA1_10560: 3-methyl-adenine DNA glycosylase [K01247; EC 3.2.2.21]
- IA1_17680: DNA-3-methyladenine glycosylase [K01246; EC 3.2.2.20]
- IA1_15535: DNA glycosylase [K03649; EC 3.2.2.28]
- IA1_06425: exonuclease III [K01142; EC 3.1.11.2]
- IA1_11025: endonuclease V [K01151; EC 3.1.21.2]
- IA1_19435: DNA polymerase I [K02335; EC 2.7.7.7]
- IA1_14660: ssDNA exonuclease RecJ [K07462; EC 3.1.-.-]
- ligA (IA1_12120): NAD-dependent DNA ligase LigA [K01972; EC 6.5.1.2]
- IA1_18180: DNA ligase [K01972; EC 6.5.1.2]
